A KEGG organism pathway
Organism: Mycoplasmoides pneumoniae M129 (Prokaryotes > Bacteria > Mycoplasmatota > Mycoplasmoides)
The steps and any description are KEGG's general ones. This genome's genes are matched to them by orthology.

Reaction sequence 1
(1) Pyruvate + Thiamin diphosphate => 2-(alpha-Hydroxyethyl)thiamine diphosphate. Pyruvate + Thiamin diphosphate <=> 2-(alpha-Hydroxyethyl)thiamine diphosphate + CO2 (R00014, EC 1.2.4.1). Catalysed by pyruvate dehydrogenase E1 component subunit alpha: pdhA (MPN_393); pyruvate dehydrogenase E1 component subunit beta: pdhB (MPN_392).
(2) 2-(alpha-Hydroxyethyl)thiamine diphosphate + Enzyme N6-(lipoyl)lysine <=> [Dihydrolipoyllysine-residue acetyltransferase] S-acetyldihydrolipoyllysine + Thiamin diphosphate (R03270, EC 1.2.4.1). Catalysed by pyruvate dehydrogenase E1 component subunit alpha: pdhA; pyruvate dehydrogenase E1 component subunit beta: pdhB.
(3) [Dihydrolipoyllysine-residue acetyltransferase] S-acetyldihydrolipoyllysine => Acetyl-CoA + Enzyme N6-(dihydrolipoyl)lysine. Acetyl-CoA + Enzyme N6-(dihydrolipoyl)lysine <=> CoA + [Dihydrolipoyllysine-residue acetyltransferase] S-acetyldihydrolipoyllysine (R02569, EC 2.3.1.12). Catalysed by pyruvate dehydrogenase E2 component (dihydrolipoyllysine-residue acetyltransferase): pdhC (MPN_391).
Alternative to steps 1-3: Pyruvate => Acetyl-CoA. Pyruvate + CoA + NAD+ <=> Acetyl-CoA + CO2 + NADH + H+ (R00209, EC 1.2.1.104). Catalysed by pyruvate dehydrogenase E1 component subunit alpha: pdhA; pyruvate dehydrogenase E1 component subunit beta: pdhB; dihydrolipoyl dehydrogenase: pdhD (MPN_390); pyruvate dehydrogenase E2 component (dihydrolipoyllysine-residue acetyltransferase): pdhC.
(4) Enzyme N6-(dihydrolipoyl)lysine <=> Enzyme N6-(lipoyl)lysine. Enzyme N6-(dihydrolipoyl)lysine + NAD+ <=> Enzyme N6-(lipoyl)lysine + NADH + H+ (R07618, EC 1.8.1.4). Catalysed by dihydrolipoyl dehydrogenase: pdhD.

Further reactions
Dihydrolipoylprotein <=> Lipoylprotein. Dihydrolipoylprotein + NAD+ <=> Lipoylprotein + NADH + H+ (R03815, EC 1.8.1.4). Catalysed by dihydrolipoyl dehydrogenase: pdhD.
(R)-Lipoate => Lipoyl-AMP. ATP + (R)-Lipoate <=> Diphosphate + Lipoyl-AMP (R07770, EC 6.3.1.20). Catalysed by lipoate---protein ligase: lplA (MPN_389).
Octanoic acid => [Lipoyl-carrier protein E2]-N6-octanoyl-L-lysine. ATP + Octanoic acid + Lipoyl-carrier protein E2 <=> [Lipoyl-carrier protein E2]-N6-octanoyl-L-lysine + AMP + Diphosphate (R12429, EC 6.3.1.20). Catalysed by lipoate---protein ligase: lplA.
(R)-Lipoate => Lipoylprotein. ATP + (R)-Lipoate + Glycine cleavage system H <=> Lipoylprotein + AMP + Diphosphate (R12433, EC 6.3.1.20). Catalysed by lipoate---protein ligase: lplA.
Dihydrolipoate => Dihydrolipoyl-AMP. ATP + Dihydrolipoate <=> Dihydrolipoyl-AMP + Diphosphate (R12434). Catalysed by lipoate---protein ligase: lplA.
(R)-Lipoate => Enzyme N6-(lipoyl)lysine. ATP + (R)-Lipoate + Lipoyl-carrier protein E2 <=> Enzyme N6-(lipoyl)lysine + AMP + Diphosphate (R12449, EC 6.3.1.20). Catalysed by lipoate---protein ligase: lplA.

Name of this pathway: Lipoic acid metabolism - Mycoplasmoides pneumoniae M129
KEGG pathway mpn00785
Class: Metabolism > Metabolism of cofactors and vitamins

Modules complete in this genome
Pyruvate oxidation, pyruvate => acetyl-CoA (M00307)
